CoA synthesis in Sarcina nov ERR2221290
Subsystem of AGORA2 Sarcina nov ERR2221290, a genome-scale metabolic model of Sarcina nov ERR2221290, version 2.01. It holds 8 reactions and 6 genes.

1. acyl-carrier protein synthase (ACPS1), EC 2.7.8.7
   apoprotein + CoA -> acyl carrier protein + H+ + adenosine 3,5-bismonophosphate(4-)  (cytosol)
   Genes: ERR2221290.contigs.RAST.CDS.585

2. 2 dehydropantoate 2 reductase (DPRr), EC 1.1.1.169
   2-Dehydropantoate + H+ + NADPH <-> NADP+ + (R)-Pantoate  (cytosol)
   Genes: ERR2221290.contigs.RAST.CDS.2195

3. Pantothenate Kinase (PNTK), EC 2.7.1.33
   ATP + (R)-Pantothenate -> D-4-Phosphopantothenate + ADP + H+  (cytosol)
   Genes: ERR2221290.contigs.RAST.CDS.70

4. Phosphopantothenate-Cysteine Ligase (PPNCL3), EC 6.3.2.-, 6.3.2.5
   D-4-Phosphopantothenate + ATP + L-cysteine -> N-((R)-4-Phosphopantothenoyl)-L-cysteine + AMP + H+ + Diphosphate  (cytosol)
   Genes: ERR2221290.contigs.RAST.CDS.1389

5. Phosphopantothenoylcysteine Decarboxylase (PPCDC), EC 4.1.1.36
   N-((R)-4-Phosphopantothenoyl)-L-cysteine + H+ -> CO2 + Pantetheine 4-phosphate  (cytosol)
   Genes: ERR2221290.contigs.RAST.CDS.1389 and ERR2221290.contigs.RAST.CDS.1389

6. Phosphopantetheine Adenylyltransferase (Ec 2.7.7.3) (PTPAT)
   ATP + H+ + Pantetheine 4-phosphate -> Dephospho-CoA + Diphosphate  (cytosol)
   Genes: ERR2221290.contigs.RAST.CDS.1372

7. Dephospho Coenzyme A Kinase (DPCOAK), EC 2.7.1.24
   ATP + Dephospho-CoA -> ADP + CoA + H+  (cytosol)
   Genes: ERR2221290.contigs.RAST.CDS.2814

8. (R)-4-Phosphopantothenate:L-Cysteine Ligase Ec:6.3.2.5 (r0671)
   D-4-Phosphopantothenate + CTP + L-cysteine -> N-((R)-4-Phosphopantothenoyl)-L-cysteine + CMP + H+ + Diphosphate  (cytosol)
   Genes: ERR2221290.contigs.RAST.CDS.1389